Butanoate metabolism - Listeria monocytogenes SLCC2479 (serotype 3c)
KEGG pathway lmoy00650
Organism: Listeria monocytogenes SLCC2479 (serotype 3c) (Prokaryotes > Bacteria > Bacilli > Listeria)
Derived from the reference map by orthology, which does not show that the pathway is active here.
Class: Metabolism > Carbohydrate metabolism

[GABA (gamma-Aminobutyrate) shunt (module M00027, partly present)]
Step 1: L-Glutamate => 4-Aminobutanoate. L-Glutamate <=> 4-Aminobutanoate + CO2 (R00261, EC 4.1.1.15). Catalysed by glutamate decarboxylase: LMOSLCC2479_0450, gadB (LMOSLCC2479_2496), gadG (LMOSLCC2479_2424).
Step 2: 4-Aminobutanoate <=> Succinate semialdehyde. Reaction R01648 or R10178. No gene is listed for this step.
Step 3: Succinate semialdehyde => Succinate. Succinate semialdehyde + NAD+ + H2O <=> Succinate + NADH + H+ (R00713, EC 1.2.1.16). Catalysed by succinate-semialdehyde dehydrogenase / glutarate-semialdehyde dehydrogenase: gabD (LMOSLCC2479_0925). Alternatively: Succinate semialdehyde + NADP+ + H2O <=> Succinate + NADPH + H+ (R00714, EC 1.2.1.16, 1.2.1.79). Catalysed by succinate-semialdehyde dehydrogenase / glutarate-semialdehyde dehydrogenase: gabD.

[Further reactions]
* Acetyl-CoA <=> Acetoacetyl-CoA. 2 Acetyl-CoA <=> CoA + Acetoacetyl-CoA (R00238, EC 2.3.1.9). Catalysed by acetyl-CoA C-acetyltransferase: LMOSLCC2479_1474.
* Acetoacetyl-CoA + Acetyl-CoA => (S)-3-Hydroxy-3-methylglutaryl-CoA. (S)-3-Hydroxy-3-methylglutaryl-CoA + CoA <=> Acetyl-CoA + H2O + Acetoacetyl-CoA (R01978, EC 2.3.3.10). Catalysed by hydroxymethylglutaryl-CoA synthase: mvaS (LMOSLCC2479_1475).
* Pyruvate => Acetyl-CoA. Acetyl-CoA + Formate <=> CoA + Pyruvate (R00212, EC 2.3.1.54). Catalysed by formate C-acetyltransferase: pflB (LMOSLCC2479_1466), LMOSLCC2479_1980.
* Pyruvate => (S)-2-Acetolactate. (S)-2-Acetolactate + CO2 <=> 2 Pyruvate (R00226, EC 2.2.1.6). Catalysed by acetolactate synthase I/II/III large subunit: ilvB (LMOSLCC2479_2047), alsS (LMOSLCC2479_2070); acetolactate synthase I/III small subunit: ilvN (LMOSLCC2479_2048).
* (S)-2-Acetolactate => (R)-Acetoin. (S)-2-Acetolactate <=> (R)-Acetoin + CO2 (R02948, EC 4.1.1.5). Catalysed by acetolactate decarboxylase: LMOSLCC2479_2055.
* Pyruvate => Acetyl-CoA. 2 Reduced ferredoxin + Acetyl-CoA + CO2 + 2 H+ <=> 2 Oxidized ferredoxin + Pyruvate + CoA (R01196, EC 1.2.7.1). Catalysed by pyruvate-ferredoxin/flavodoxin oxidoreductase: LMOSLCC2479_0837.
* Butanal => Butanoyl-CoA. Butanal + CoA + NAD+ <=> Butanoyl-CoA + NADH + H+ (R01172, EC 1.2.1.10). Catalysed by acetaldehyde dehydrogenase (acetylating): eutE (LMOSLCC2479_1176); acetaldehyde dehydrogenase / alcohol dehydrogenase: adhE (LMOSLCC2479_1697).
* Butanoyl-CoA <=> Butanoylphosphate. Butanoyl-CoA + Orthophosphate <=> CoA + Butanoylphosphate (R01174, EC 2.3.1.19). Catalysed by phosphate butyryltransferase: LMOSLCC2479_1429.
* Butanoic acid <=> Butanoylphosphate. ATP + Butanoic acid <=> ADP + Butanoylphosphate (R01688, EC 2.7.2.7). Catalysed by butyrate kinase: buk (LMOSLCC2479_1430).

[Compounds on the reference map, across all species]
Pyruvate; Acetyl-CoA; L-Glutamate; 2-Oxoglutarate; Succinate; Succinyl-CoA; Fumarate; Methanol; Butanoyl-CoA; Acetoacetate; Acetone; Succinate semialdehyde; Butanoic acid; Acetoacetyl-CoA; 4-Aminobutanoate; (S)-3-Hydroxy-3-methylglutaryl-CoA; (R)-Malate; Diacetyl; (R)-Acetoin; Crotonoyl-CoA; 4-Hydroxybutanoic acid; (R)-3-Hydroxybutanoate; (S)-3-Hydroxybutanoyl-CoA; Maleic acid; Butanal; (S)-Acetoin; Propan-2-ol; Vinylacetyl-CoA; Glutaconyl-1-CoA; Butanoylphosphate; 2-Hydroxyglutarate; (R,R)-Butane-2,3-diol; (S,S)-Butane-2,3-diol; 2-Hydroxyglutaryl-CoA; (R)-3-Hydroxybutanoyl-CoA; (R)-3-((R)-3-Hydroxybutanoyloxy)butanoate; (S)-2-Acetolactate; 1-Butanol; Poly-beta-hydroxybutyrate; 3-Butynoate; 3-Butyn-1-al; 3-Butyn-1-ol; 4-Hydroxybutyryl-CoA; Methyl acetate; meso-2,3-Butanediol; Propane; Butane

[Related pathways]
* Glycolysis / Gluconeogenesis; Citrate cycle (TCA cycle); Alanine, aspartate and glutamate metabolism; Arginine and proline metabolism; Pyruvate metabolism; Vitamin B6 metabolism
